One subsystem of 1232659.5 (emmamglass/PATHGENN), a genome-scale metabolic model of Haemophilus influenzae 2019: 17 reactions and 12 genes.
The model file names no subsystems; reactions are grouped by the subsystem or pathway that their identifiers have in BiGG, VMH, KEGG or MetaCyc, so a group may be only a fragment of its pathway.
Gene identifiers with a prefix, such as hix:NTHI723_01408, appear to be sequence matches in KEGG and can belong to other species.

- L-Valine + Pyruvate <-> 3-Methyl-2-oxobutanoate + L-Alanine in the cytosol. Valine--Pyruvate Aminotransferase (EC 2.6.1.66), encoded by hix:NTHI723_01408 or lhk:LHK_02491 or nei:BG910_00260.
- H2O + Acetyl-CoA + 3-Methyl-2-oxobutanoate -> CoA + H+ + 2-Isopropylmalate in the cytosol. 2-Isopropylmalate Synthase (EC 2.3.3.13, 4.1.3.12), encoded by hil:HICON_04140.
- 2-Isopropylmalate <-> H2O + 2-Isopropylmaleate in the cytosol. Isopropylmalate Isomerase (EC 4.2.1.33), encoded by hic:NTHIC486_01778 or hin:HI0988.
- 3-Isopropylmalate <-> 2-Isopropylmaleate + H2O in the cytosol. Isopropylmalate Isomerase (EC 4.2.1.33), encoded by hic:NTHIC486_01778 or hin:HI0988.
- 2 Pyruvate + H+ -> CO2 + (2S)-2-hydroxy-2-methyl-3-oxobutanoate in the cytosol. (S)-2-acetolactate pyruvate-lyase (carboxylating) (EC 2.2.1.6, 4.1.3.18), encoded by hit:NTHI1468 or hie:R2846_1589 or hin:HI1584.
- NADPH + H+ + (2S)-2-hydroxy-2-methyl-3-oxobutanoate <-> (2R)-2,3-dihydroxy-3-methylbutanoate + NADP in the cytosol. (R)-2,3-Dihydroxy-3-methylbutanoate:NADP+ oxidoreductase (isomerizing) (EC 1.1.1.86), encoded by hiu:HIB_08120.
- (2R)-2,3-dihydroxy-3-methylbutanoate -> H2O + 3-Methyl-2-oxobutanoate in the cytosol. (R)-2,3-Dihydroxy-3-methylbutanoate hydro-lyase (EC 4.2.1.9), encoded by hia:H733_1716.
- (2S)-2-hydroxy-2-methyl-3-oxobutanoate <-> 2-Oxo-3-hydroxyisovalerate in the cytosol. (S)-2-Acetolactate methylmutase (EC 1.1.1.86, 5.4.99.3), encoded by hiu:HIB_08120.
- NADP + 2,3-Dihydroxy-isovalerate <-> NADPH + H+ + 2-Oxo-3-hydroxyisovalerate in the cytosol. (R)-2,3-Dihydroxy-3-methylbutanoate:NADP+ oxidoreductase (EC 1.1.1.86), encoded by hiu:HIB_08120.
- 2,3-Dihydroxy-3-methylvalerate + NADP <-> NADPH + H+ + (R)-3-Hydroxy-3-methyl-2-oxopentanoate in the cytosol. (R)-2,3-Dihydroxy-3-methylpentanoate:NADP+ oxidoreductase (EC 1.1.1.86), encoded by hiu:HIB_08120.
- 2-Aceto-2-hydroxybutanoate <-> (R)-3-Hydroxy-3-methyl-2-oxopentanoate in the cytosol. (S)-2-Aceto-2-hydroxybutanoate:NADP+ oxidoreductase (isomerizing) (EC 1.1.1.86, 5.4.99.3), encoded by hiu:HIB_08120.
- D-Citramalate <-> H2O + Citraconate in the cytosol. (R)-2-Methylmalate Hydro-Lyase (EC 4.2.1.35), encoded by hic:NTHIC486_01778 or hin:HI0988.
- Citraconate + H2O <-> D-erythro-3-Methylmalate in the cytosol. 2-methylmaleate hydratase, encoded by hic:NTHIC486_01778 or hin:HI0988.
- NAD + D-erythro-3-Methylmalate -> NADH + CO2 + 2-Oxobutyrate in the cytosol. (2R,3S)-3-methylmalate:NAD+ oxidoreductase (EC 1.1.1.85), encoded by hin:HI0987.
- Pyruvate + H+ + 2-Oxobutyrate <-> CO2 + 2-Aceto-2-hydroxybutanoate in the cytosol. Acetolactate Synthase (EC 2.2.1.6), encoded by hit:NTHI1468 or hie:R2846_1589 or hin:HI1584.
- 2,3-Dihydroxy-3-methylvalerate -> H2O + 3MOP in the cytosol. Dihydroxy-Acid Dehydratase (EC 4.2.1.9), encoded by hia:H733_1716.
- NAD + 3-Isopropylmalate <-> 2-isopropyl-3-oxosuccinate + NADH + H+ in the cytosol. (2R,3S)-3-isopropylmalate:NAD+ oxidoreductase (EC 1.1.1.85), encoded by hin:HI0987.

Genes: hix:NTHI723_01408, lhk:LHK_02491, nei:BG910_00260, hit:NTHI1468, hie:R2846_1589, hin:HI1584, hiu:HIB_08120, hic:NTHIC486_01778, hin:HI0988, hia:H733_1716, hin:HI0987, hil:HICON_04140

Subsystem: Valine, leucine and isoleucine biosynthesis